SRR9206504.asm1 (Gibbons-Lab/2021_microbiome_course_data): Transport, Inner Membrane (part 1 of 2)
Organism: an organism or community that the file does not name
226 reactions and 84 genes.
The model file names no subsystems; reactions are grouped by the subsystem or pathway that their identifiers have in BiGG, VMH, KEGG or MetaCyc, so a group may be only a fragment of its pathway.

reaction | equation | compartment | EC | gene rule | PMID
12DGR120tipp: 1,2 diacylglycerol transport via flipping (periplasm to cytoplasm, n-C12:0) | 1,2-Diacyl-sn-glycerol (didodecanoyl, n-C12:0) [periplasm] -> 1,2-Diacyl-sn-glycerol (didodecanoyl, n-C12:0) [cytosol] | several | - | - | -
12DGR140tipp: 1,2 diacylglycerol transport via flipping (periplasm to cytoplasm, n-C14:0) | 1,2-Diacyl-sn-glycerol (ditetradecanoyl, n-C14:0) [periplasm] -> 1,2-Diacyl-sn-glycerol (ditetradecanoyl, n-C14:0) [cytosol] | several | - | - | -
12DGR141tipp: 1,2 diacylglycerol transport via flipping (periplasm to cytoplasm, n-C14:1) | 1,2-Diacyl-sn-glycerol (ditetradec-7-enoyl, n-C14:1) [periplasm] -> 1,2-Diacyl-sn-glycerol (ditetradec-7-enoyl, n-C14:1) [cytosol] | several | - | - | -
12DGR160tipp: 1,2 diacylglycerol transport via flipping (periplasm to cytoplasm, n-C16:0) | 1,2-Diacyl-sn-glycerol (dihexadecanoyl, n-C16:0) [periplasm] -> 1,2-Diacyl-sn-glycerol (dihexadecanoyl, n-C16:0) [cytosol] | several | - | - | -
12DGR161tipp: 1,2 diacylglycerol transport via flipping (periplasm to cytoplasm, n-C16:1) | 1,2-Diacyl-sn-glycerol (dihexadec-9-enoyl, n-C16:1) [periplasm] -> 1,2-Diacyl-sn-glycerol (dihexadec-9-enoyl, n-C16:1) [cytosol] | several | - | - | -
12DGR180tipp: 1,2 diacylglycerol transport via flipping (periplasm to cytoplasm, n-C18:0) | 1,2-Diacyl-sn-glycerol (dioctadecanoyl, n-C18:0) [periplasm] -> 1,2-Diacyl-sn-glycerol (dioctadecanoyl, n-C18:0) [cytosol] | several | - | - | -
12DGR181tipp: 1,2 diacylglycerol transport via flipping (periplasm to cytoplasm, n-C18:1) | 1,2-Diacyl-sn-glycerol (dioctadec-11-enoyl, n-C18:1) [periplasm] -> 1,2-Diacyl-sn-glycerol (dioctadec-11-enoyl, n-C18:1) [cytosol] | several | - | - | -
12PPDRtpp: (R)-Propane-1,2-diol facilitated transport (periplasm) | (R)-Propane-1,2-diol [periplasm] <-> (R)-Propane-1,2-diol [cytosol] | several | - | k141_84_58 | -
12PPDStpp: (S)-Propane-1,2-diol facilitated transport (periplasm) | (S)-Propane-1,2-diol [periplasm] <-> (S)-Propane-1,2-diol [cytosol] | several | - | k141_84_58 | -
14GLUCANabcpp: 1,4-alpha-D-glucan transport via ABC system (periplasm) | 1,4-alpha-D-glucan [periplasm] + ATP [cytosol] + H2O [cytosol] -> 1,4-alpha-D-glucan [cytosol] + ADP [cytosol] + H+ [cytosol] + Phosphate [cytosol] | several | - | k141_34_159 or k141_82_468 | -
25DKGLCNt2rpp: 2 5 diketo D gluconate transport via proton symport  reversible  periplasm | 2,5-diketo-D-gluconate [periplasm] + H+ [periplasm] -> 2,5-diketo-D-gluconate [cytosol] + H+ [cytosol] | several | - | - | -
2AGPE120tipp: 2-Acyl-sn-glycero-3-phosphoethanolamine (n-C12:0) transporter via facilitated diffusion (periplasm) | 2-Acyl-sn-glycero-3-phosphoethanolamine (n-C12:0) [periplasm] -> 2-Acyl-sn-glycero-3-phosphoethanolamine (n-C12:0) [cytosol] | several | - | - | -
2AGPE140tipp: 2-Acyl-sn-glycero-3-phosphoethanolamine (n-C14:0) transporter via facilitated diffusion (periplasm) | 2-Acyl-sn-glycero-3-phosphoethanolamine (n-C14:0) [periplasm] -> 2-Acyl-sn-glycero-3-phosphoethanolamine (n-C14:0) [cytosol] | several | - | - | -
2AGPE141tipp: 2-Acyl-sn-glycero-3-phosphoethanolamine (n-C14:1) transporter via facilitated diffusion (periplasm) | 2-Acyl-sn-glycero-3-phosphoethanolamine (n-C14:1) [periplasm] -> 2-Acyl-sn-glycero-3-phosphoethanolamine (n-C14:1) [cytosol] | several | - | - | -
2AGPE161tipp: 2-Acyl-sn-glycero-3-phosphoethanolamine (n-C16:1) transporter via facilitated diffusion (periplasm) | 2-Acyl-sn-glycero-3-phosphoethanolamine (n-C16:1) [periplasm] -> 2-Acyl-sn-glycero-3-phosphoethanolamine (n-C16:1) [cytosol] | several | - | - | -
2AGPE180tipp: 2-Acyl-sn-glycero-3-phosphoethanolamine (n-C18:0) transporter via facilitated diffusion (periplasm) | 2-Acyl-sn-glycero-3-phosphoethanolamine (n-C18:0) [periplasm] -> 2-Acyl-sn-glycero-3-phosphoethanolamine (n-C18:0) [cytosol] | several | - | - | -
2AGPE181tipp: 2-Acyl-sn-glycero-3-phosphoethanolamine (n-C18:1) transporter via facilitated diffusion (periplasm) | 2-Acyl-sn-glycero-3-phosphoethanolamine (n-C18:1) [periplasm] -> 2-Acyl-sn-glycero-3-phosphoethanolamine (n-C18:1) [cytosol] | several | - | - | -
2AGPG120tipp: 2-Acyl-sn-glycero-3-phosphoglycerol (n-C12:0) transporter via facilitated diffusion (periplasm) | 2-Acyl-sn-glycero-3-phosphoglycerol (n-C12:0) [periplasm] -> 2-Acyl-sn-glycero-3-phosphoglycerol (n-C12:0) [cytosol] | several | - | - | -
2AGPG141tipp: 2-Acyl-sn-glycero-3-phosphoglycerol (n-C14:1) transporter via facilitated diffusion (periplasm) | 2-Acyl-sn-glycero-3-phosphoglycerol (n-C14:1) [periplasm] -> 2-Acyl-sn-glycero-3-phosphoglycerol (n-C14:1) [cytosol] | several | - | - | -
2AGPG160tipp: 2-Acyl-sn-glycero-3-phosphoglycerol (n-C16:0) transporter via facilitated diffusion (periplasm) | 2-Acyl-sn-glycero-3-phosphoglycerol (n-C16:0) [periplasm] -> 2-Acyl-sn-glycero-3-phosphoglycerol (n-C16:0) [cytosol] | several | - | - | -
2AGPG161tipp: 2-Acyl-sn-glycero-3-phosphoglycerol (n-C16:1) transporter via facilitated diffusion (periplasm) | 2-Acyl-sn-glycero-3-phosphoglycerol (n-C16:1) [periplasm] -> 2-Acyl-sn-glycero-3-phosphoglycerol (n-C16:1) [cytosol] | several | - | - | -
2AGPG181tipp: 2-Acyl-sn-glycero-3-phosphoglycerol (n-C18:1) transporter via facilitated diffusion (periplasm) | 2-Acyl-sn-glycero-3-phosphoglycerol (n-C18:1) [periplasm] -> 2-Acyl-sn-glycero-3-phosphoglycerol (n-C18:1) [cytosol] | several | - | - | -
2DHGLCNkt_tpp: 2 ketogluconate transporter | 2-Dehydro-D-gluconate [periplasm] + H+ [periplasm] -> 2-Dehydro-D-gluconate [cytosol] + H+ [cytosol] | several | - | - | -
4OXPTNtpp: 4 Oxopentanoate transport via Na symport | 4 Oxopentanoate [periplasm] + Sodium [periplasm] -> 4 Oxopentanoate [cytosol] + Sodium [cytosol] | several | - | - | -
ACALDtpp: Acetaldehyde reversible transport (periplasm) | Acetaldehyde [periplasm] <-> Acetaldehyde [cytosol] | several | - | none (spontaneous) | -
ACGAptspp: N-Acetyl-D-glucosamine transport via PEP:Pyr PTS  (periplasm) | N-Acetyl-D-glucosamine [periplasm] + Phosphoenolpyruvate [cytosol] -> N-Acetyl-D-glucosamine 6-phosphate [cytosol] + Pyruvate [cytosol] | several | - | k141_53_117 | -
ADEt2rpp: Adenine transport via proton symport (reversible) (periplasm) | Adenine [periplasm] + H+ [periplasm] -> Adenine [cytosol] + H+ [cytosol] | several | - | k141_37_70 | -
ADNt2pp: Adenosine transport in via proton symport (periplasm) | Adenosine [periplasm] + H+ [periplasm] -> Adenosine [cytosol] + H+ [cytosol] | several | - | k141_38_7 | -
AEPabcpp: AEP transport via ABC system periplasm | 2-Aminoethylphosphonate [periplasm] + ATP [cytosol] + H2O [cytosol] -> 2-Aminoethylphosphonate [cytosol] + ADP [cytosol] + H+ [cytosol] + Phosphate [cytosol] | several | - | k141_88_22 | -
ALAALAabcpp: D-alanyl-D-alanine (DalaDala) transport via ABC system (periplasm) | D-Alanyl-D-alanine [periplasm] + ATP [cytosol] + H2O [cytosol] -> ADP [cytosol] + D-Alanyl-D-alanine [cytosol] + H+ [cytosol] + Phosphate [cytosol] | several | - | k141_88_22 | -
ALAabcpp: L-alanine transport via ABC system (periplasm) | L-Alanine [periplasm] + ATP [cytosol] + H2O [cytosol] -> ADP [cytosol] + L-Alanine [cytosol] + H+ [cytosol] + Phosphate [cytosol] | several | - | k141_23_25 or k141_29_136 or (k141_23_25 and k141_53_214) | -
ALAt2pp: L-alanine transport in via proton symport (periplasm) | L-Alanine [periplasm] + H+ [periplasm] -> L-Alanine [cytosol] + H+ [cytosol] | several | - | k141_67_60 | -
ALAt4pp: L-alanine transport in via sodium symport (periplasm) | L-Alanine [periplasm] + Sodium [periplasm] -> L-Alanine [cytosol] + Sodium [cytosol] | several | - | k141_37_67 | -
APCtpp: Ampicilin transport  periplasm | Ampicillin [periplasm] -> Ampicillin [cytosol] | several | - | - | -
ARGabcpp: L-arginine transport via ABC system (periplasm) | L-Arginine [periplasm] + ATP [cytosol] + H2O [cytosol] -> ADP [cytosol] + L-Arginine [cytosol] + H+ [cytosol] + Phosphate [cytosol] | several | 3.6.3.21 | k141_11_61 or k141_34_145 | -
ASPabcpp: L-aspartate transport via ABC system (periplasm) | L-Aspartate [periplasm] + ATP [cytosol] + H2O [cytosol] -> ADP [cytosol] + L-Aspartate [cytosol] + H+ [cytosol] + Phosphate [cytosol] | several | 3.6.3.21 | k141_11_61 or k141_23_23 or k141_34_21 | -
ASPtpp: L-aspartate uptake via facillitated diffusion | L-Aspartate [periplasm] <-> L-Aspartate [cytosol] | several | - | k141_66_110 | -
SUCASPtpp: Succinate:aspartate antiporter (periplasm) | L-Aspartate [periplasm] + Succinate [cytosol] <-> L-Aspartate [cytosol] + Succinate [periplasm] | several | - | k141_11_491 | -
SUCCt1pp: Succinate transport via diffusion in (periplasm) | Succinate [periplasm] <-> Succinate [cytosol] | several | - | k141_66_110 | -
SUCFUMtpp: Succinate:fumarate antiporter (periplasm) | Fumarate [periplasm] + Succinate [cytosol] <-> Fumarate [cytosol] + Succinate [periplasm] | several | - | k141_11_491 | -
FUMt1pp: Fumarate transport via diffusion in (periplasm) | Fumarate [periplasm] <-> Fumarate [cytosol] | several | - | k141_66_110 | -
SUCCt2_3pp: Succintate transport via proton symport (3 H) (periplasm) | 3 H+ [periplasm] + Succinate [periplasm] -> 3 H+ [cytosol] + Succinate [cytosol] | several | - | k141_11_491 | -
SUCMALtpp: Succinate:malate antiporter (periplasm) | L-Malate [periplasm] + Succinate [cytosol] <-> L-Malate [cytosol] + Succinate [periplasm] | several | - | k141_11_491 | -
SUCTARTtpp: Succinate:D-tartrate antiporter (periplasm) | Succinate [cytosol] + D-tartrate [periplasm] <-> Succinate [periplasm] + D-tartrate [cytosol] | several | - | k141_11_491 | -
TARTRDtpp: D Tartrate facilitated transport periplasm | D-tartrate [periplasm] <-> D-tartrate [cytosol] | several | - | k141_9_93 | -
ASPt2_3pp: L-asparate transport via proton symport (3 H) (periplasm) | L-Aspartate [periplasm] + 3 H+ [periplasm] -> L-Aspartate [cytosol] + 3 H+ [cytosol] | several | - | k141_11_491 | -
ASPt2pp: L-aspartate transport in via proton symport (periplasm) | L-Aspartate [periplasm] + H+ [periplasm] -> L-Aspartate [cytosol] + H+ [cytosol] | several | - | k141_86_349 | -
BCT1_syn: Bicarbonate transport via ABC system (periplasm) | ATP [cytosol] + H2O [cytosol] + Bicarbonate [periplasm] -> ADP [cytosol] + H+ [cytosol] + Bicarbonate [cytosol] + Phosphate [cytosol] | several | - | k141_5_59 | -
CA2abcpp: Calcium transport via ABC system (periplasm) | ATP [cytosol] + Calcium [periplasm] + H2O [cytosol] -> ADP [cytosol] + Calcium [cytosol] + H+ [cytosol] + Phosphate [cytosol] | several | 3.6.3.8 | k141_11_91 or k141_75_34 | -
CGLYabcpp: L-Cysteinylglycine (Cys-Gly) transport via ABC system (periplasm) | ATP [cytosol] + Cys Gly [periplasm] + H2O [cytosol] -> ADP [cytosol] + Cys Gly [cytosol] + H+ [cytosol] + Phosphate [cytosol] | several | - | k141_88_22 | -
CHLabcpp: Choline transport via ABC system (periplasm) | ATP [cytosol] + Choline [periplasm] + H2O [cytosol] -> ADP [cytosol] + Choline [cytosol] + H+ [cytosol] + Phosphate [cytosol] | several | - | k141_40_7 or (k141_40_6 and k141_40_7) | -
CMt2ppi: Chloramphenicol transport via diffusion  periplasm to cytosol | Chloramphenicol [periplasm] -> Chloramphenicol [cytosol] | several | - | - | -
CO2tpp: CO2 transporter via diffusion (periplasm) | CO2 [periplasm] <-> CO2 [cytosol] | several | - | none (spontaneous) | -
CRNabcpp: L-carnitine transport via ABC system (periplasm) | ATP [cytosol] + L-Carnitine [periplasm] + H2O [cytosol] -> ADP [cytosol] + L-Carnitine [cytosol] + H+ [cytosol] + Phosphate [cytosol] | several | - | k141_40_7 or (k141_40_6 and k141_40_7) | -
CTBTabcpp: Crotonobetaine transport via ABC system (periplasm) | ATP [cytosol] + Crotonobetaine [periplasm] + H2O [cytosol] -> ADP [cytosol] + Crotonobetaine [cytosol] + H+ [cytosol] + Phosphate [cytosol] | several | - | k141_40_6 and k141_40_7 | -
CTBTt2rpp: Cronobetaine outward transport (H+ antiport) | Crotonobetaine [periplasm] + H+ [periplasm] <-> Crotonobetaine [cytosol] + H+ [cytosol] | several | - | - | -
CUabcpp: Copper transport via ABC system (periplasm) | ATP [cytosol] + Copper [periplasm] + H2O [cytosol] -> ADP [cytosol] + Copper [cytosol] + H+ [cytosol] + Phosphate [cytosol] | several | 3.6.3.4 | k141_66_24 or k141_86_265 | -
CYTDt2pp: Cytidine transport in via proton symport (periplasm) | Cytidine [periplasm] + H+ [periplasm] -> Cytidine [cytosol] + H+ [cytosol] | several | - | k141_38_7 | -
Cotpp: Co transport via diffusion (periplasm to cytosol) | Carbon monoxide [periplasm] <-> Carbon monoxide [cytosol] | several | - | none (spontaneous) | -
DADNt2pp: Deoxyadenosine transport in via proton symport (periplasm) | Deoxyadenosine [periplasm] + H+ [periplasm] -> Deoxyadenosine [cytosol] + H+ [cytosol] | several | - | k141_38_7 | -
DALAabcpp: D-alanine transport via ABC peptide transporter | D-Alanine [periplasm] + ATP [cytosol] + H2O [cytosol] -> ADP [cytosol] + D-Alanine [cytosol] + H+ [cytosol] + Phosphate [cytosol] | several | - | k141_85_82 | -
DCYTt2pp: Deoxycytidine transport in via proton symport (periplasm) | Deoxycytidine [periplasm] + H+ [periplasm] -> Deoxycytidine [cytosol] + H+ [cytosol] | several | - | k141_38_7 | -
DGSNt2pp: Deoxyguanosine transport in via proton symport (periplasm) | Deoxyguanosine [periplasm] + H+ [periplasm] -> Deoxyguanosine [cytosol] + H+ [cytosol] | several | - | k141_38_7 | -
DINSt2pp: Deoxyinosine transport in via proton symport (periplasm) | Deoxyinosine [periplasm] + H+ [periplasm] -> Deoxyinosine [cytosol] + H+ [cytosol] | several | - | k141_38_7 | -
DRIBtpp: Deoxy D ribose transport via proton symport periplasm | Deoxyribose [periplasm] + H+ [periplasm] -> Deoxyribose [cytosol] + H+ [cytosol] | several | - | k141_9_18 | -
DURIt2pp: Deoxyuridine transport in via proton symport (periplasm) | Deoxyuridine [periplasm] + H+ [periplasm] -> Deoxyuridine [cytosol] + H+ [cytosol] | several | - | k141_38_7 | -
DXYLUDtpp: 1-deoxy-d-xyluose transport | 1-deoxy-D-xylulose [periplasm] + H+ [periplasm] -> 1-deoxy-D-xylulose [cytosol] + H+ [cytosol] | several | - | - | -
D_LACt2pp: D-lactate transport via proton symport (periplasm) | H+ [periplasm] + D-Lactate [periplasm] -> H+ [cytosol] + D-Lactate [cytosol] | several | - | k141_34_108 | -
ETOHtrpp: Ethanol reversible transport via diffusion (periplasm) | Ethanol [periplasm] <-> Ethanol [cytosol] | several | - | none (spontaneous) | -
FACOAL40t2pp: Fatty-acid--CoA ligase (butanoate transport via vectoral Co-A coupling) | ATP [cytosol] + Butyrate (n-C4:0) [periplasm] + Coenzyme A [cytosol] + H+ [periplasm] -> AMP [cytosol] + Butanoyl-CoA [cytosol] + H+ [cytosol] + Diphosphate [cytosol] | several | - | k141_84_41 | -
FACOAL50It2pp: Fatty-acid--CoA ligase (isovalerate transport via vectoral Co-A coupling) | 3-Methylbutanoic acid [periplasm] + ATP [cytosol] + Coenzyme A [cytosol] + H+ [periplasm] -> AMP [cytosol] + H+ [cytosol] + Isovaleryl-CoA [cytosol] + Diphosphate [cytosol] | several | - | k141_84_41 | -
FACOAL50t2pp: Fatty-acid--CoA ligase (pentanoate / valerate transport via vectoral Co-A coupling) | ATP [cytosol] + Coenzyme A [cytosol] + H+ [periplasm] + Pentanoate [periplasm] -> AMP [cytosol] + H+ [cytosol] + Diphosphate [cytosol] + Pentanoyl-CoA [cytosol] | several | - | k141_11_446 or k141_82_408 or k141_84_41 | -
FALDtpp: Formaldehyde transport via diffusion (periplasm) | Formaldehyde [periplasm] <-> Formaldehyde [cytosol] | several | - | none (spontaneous) | -
FE3Gabcpp: Iron (III) transport via ABC system (GTP) (periplasm) | Iron (Fe3+) [periplasm] + GTP [cytosol] + H2O [cytosol] -> Iron (Fe3+) [cytosol] + GDP [cytosol] + H+ [cytosol] + Phosphate [cytosol] | several | - | k141_85_148 | -
FEENTER2tpp: Enterochelin transport2 via ABC system periplasm | ATP [cytosol] + Enterochelin [cytosol] + H2O [cytosol] -> ADP [cytosol] + Enterochelin [periplasm] + H+ [cytosol] + Phosphate [cytosol] | several | - | k141_82_45 | -
FRUpts2pp: Fructose transport via PEP:Pyr PTS (f6p generating) (periplasm) | D-Fructose [periplasm] + Phosphoenolpyruvate [cytosol] -> D-Fructose 6-phosphate [cytosol] + Pyruvate [cytosol] | several | - | k141_53_117 | -
FRUptspp: D-fructose transport via PEP:Pyr PTS (periplasm) | D-Fructose [periplasm] + Phosphoenolpyruvate [cytosol] -> D-Fructose 1-phosphate [cytosol] + Pyruvate [cytosol] | several | - | k141_53_117 | -
FUCtpp: L-fucose transport via proton symport (periplasm) | L-Fucose [periplasm] + H+ [periplasm] -> L-Fucose [cytosol] + H+ [cytosol] | several | - | k141_82_237 | -
FUMt2_3pp: Fumarate transport via proton symport (3 H) (periplasm) | Fumarate [periplasm] + 3 H+ [periplasm] -> Fumarate [cytosol] + 3 H+ [cytosol] | several | - | k141_11_491 | -
GALCTt2rpp: D-galactarte transport via proton symport, reversible (periplasm) | D-Galactarate [periplasm] + H+ [periplasm] -> D-Galactarate [cytosol] + H+ [cytosol] | several | - | k141_34_138 or k141_84_69 | -
GALabcpp: D-galactose transport via ABC system (periplasm) | ATP [cytosol] + D-Galactose [periplasm] + H2O [cytosol] -> ADP [cytosol] + D-Galactose [cytosol] + H+ [cytosol] + Phosphate [cytosol] | several | 3.6.3.17 | k141_53_214 | -
GALt2pp: D-galactose transport in via proton symport (periplasm) | D-Galactose [periplasm] + H+ [periplasm] -> D-Galactose [cytosol] + H+ [cytosol] | several | - | k141_29_99 or k141_61_111 | -
GLCURt2rpp: D-glucuronate transport via proton symport, reversible (periplasm) | D-Glucuronate [periplasm] + H+ [periplasm] -> D-Glucuronate [cytosol] + H+ [cytosol] | several | - | k141_91_233 | -
GLCptspp: D-glucose transport via PEP:Pyr PTS (periplasm) | D-Glucose [periplasm] + Phosphoenolpyruvate [cytosol] -> D-Glucose 6-phosphate [cytosol] + Pyruvate [cytosol] | several | - | k141_53_117 | -
GLCt2pp: D-glucose transport in via proton symport (periplasm) | D-Glucose [periplasm] + H+ [periplasm] -> D-Glucose [cytosol] + H+ [cytosol] | several | - | k141_29_99 or k141_61_111 or k141_88_144 | -
GLNabcpp: L-glutamine transport via ABC system (periplasm) | ATP [cytosol] + L-Glutamine [periplasm] + H2O [cytosol] -> ADP [cytosol] + L-Glutamine [cytosol] + H+ [cytosol] + Phosphate [cytosol] | several | 3.6.3.21 | k141_82_289 | -
GLUABUTt7pp: 4-aminobutyrate/glutamate antiport (periplasm) | 4-Aminobutanoate [cytosol] + L-Glutamate [periplasm] <-> 4-Aminobutanoate [periplasm] + L-Glutamate [cytosol] | several | - | k141_31_5 | -
GLUTARt2rpp: Glutarate reversible transport via symport  periplasm | Glutarate [periplasm] + H+ [periplasm] -> Glutarate [cytosol] + H+ [cytosol] | several | - | - | -
GLUabcpp: L-glutamate transport via ABC system (periplasm) | ATP [cytosol] + L-Glutamate [periplasm] + H2O [cytosol] -> ADP [cytosol] + L-Glutamate [cytosol] + H+ [cytosol] + Phosphate [cytosol] | several | 3.6.3.21 | k141_11_61 or k141_23_23 or k141_34_21 | -
GLUt2rpp: L-glutamate transport via proton symport, reversible (periplasm) | L-Glutamate [periplasm] + H+ [periplasm] -> L-Glutamate [cytosol] + H+ [cytosol] | several | - | k141_86_349 | -
GLYALDtpp: Glyceraldehyde facilitated diffusion (periplasm) | D-Glyceraldehyde [periplasm] <-> D-Glyceraldehyde [cytosol] | several | - | k141_84_58 | -
GLYC3Pt6pp: Glycerol-3-phosphate : phosphate antiporter (periplasm) | Glycerol 3-phosphate [periplasm] + Phosphate [cytosol] -> Glycerol 3-phosphate [cytosol] + Phosphate [periplasm] | several | - | k141_82_321 | -
GLYCLTt2rpp: Glycolate transport via proton symport, reversible (periplasm) | Glycolate [periplasm] + H+ [periplasm] -> Glycolate [cytosol] + H+ [cytosol] | several | - | k141_34_108 | -
GLYCtpp: Glycerol transport via channel (periplasm) | Glycerol [cytosol] <-> Glycerol [periplasm] | several | - | k141_84_58 (can also be spontaneous) | -
GTHRDabc2pp: Glutathione export via ABC system (cytoplasm to periplasm) | ATP [cytosol] + Reduced glutathione [cytosol] + H2O [cytosol] -> ADP [cytosol] + Reduced glutathione [periplasm] + H+ [cytosol] + Phosphate [cytosol] | several | - | k141_31_19 or k141_82_45 or k141_9_61 | -
GUAt2pp: Guanine transport in via proton symport (periplasm) | Guanine [periplasm] + H+ [periplasm] -> Guanine [cytosol] + H+ [cytosol] | several | - | k141_37_70 | -
GUAtpp: Guanine transport via diffusion (periplasm) | Guanine [periplasm] <-> Guanine [cytosol] | several | - | k141_37_70 | -
H2Otpp: H2O transport via diffusion (periplasm) | H2O [periplasm] <-> H2O [cytosol] | several | - | k141_84_58 (can also be spontaneous) | -
H2tpp: Hydrogen transport diffusion (periplasm) | Hydrogen [periplasm] <-> Hydrogen [cytosol] | several | - | (k141_51_33 and k141_51_35) (can also be spontaneous) | -
HG2tppi: Mercury  Hg2  transport via diffusion  periplasm to cytoplasm | Mercury charged 2 [periplasm] -> Mercury charged 2 [cytosol] | several | - | - | -
HISabcpp: L-histidine transport via ABC system (periplasm) | ATP [cytosol] + H2O [cytosol] + L-Histidine [periplasm] -> ADP [cytosol] + H+ [cytosol] + L-Histidine [cytosol] + Phosphate [cytosol] | several | 3.6.3.21 | k141_11_61 or k141_29_136 | -
ILEabcpp: L-isoleucine transport via ABC system (periplasm) | ATP [cytosol] + H2O [cytosol] + L-Isoleucine [periplasm] -> ADP [cytosol] + H+ [cytosol] + L-Isoleucine [cytosol] + Phosphate [cytosol] | several | - | k141_11_61 or k141_23_25 or k141_85_82 or (k141_23_25 and k141_29_136) or (k141_23_25 and k141_53_214) | -
INDOLEt2pp: Indole transport via proton symport, irreversible (periplasm) | H+ [periplasm] + Indole [periplasm] -> H+ [cytosol] + Indole [cytosol] | several | - | k141_65_29 or (k141_25_25 and k141_65_29) or (k141_65_29 and k141_88_13) | -
LALADGLUtpp: L-alanyl-D-glutamate transport in via proton symport (periplasm) | L-alanine-D-glutamate [periplasm] + H+ [periplasm] -> L-alanine-D-glutamate [cytosol] + H+ [cytosol] | several | - | k141_67_60 | -
LALALGLUtpp: L-alanyl-L-glutamate transport in via proton symport (periplasm) | L-alanine-L-glutamate [periplasm] + H+ [periplasm] -> L-alanine-L-glutamate [cytosol] + H+ [cytosol] | several | - | k141_67_60 | -
LCTSt3ipp: Lactose transport via proton aniport (periplasm) | H+ [periplasm] + Lactose [cytosol] -> H+ [cytosol] + Lactose [periplasm] | several | - | k141_66_168 | -
LEUabcpp: L-leucine transport via ABC system (periplasm) | ATP [cytosol] + H2O [cytosol] + L-Leucine [periplasm] -> ADP [cytosol] + H+ [cytosol] + L-Leucine [cytosol] + Phosphate [cytosol] | several | - | k141_11_61 or k141_23_25 or k141_29_136 or k141_85_82 or (k141_23_25 and k141_29_136) or (k141_23_25 and k141_53_214) | -
LYXt2pp: L-Lyxose transport via proton symport (periplasm) | H+ [periplasm] + L-Lyxose [periplasm] -> H+ [cytosol] + L-Lyxose [cytosol] | several | - | k141_82_418 | -
L_LACt2rpp: L-lactate reversible transport via proton symport (periplasm) | H+ [periplasm] + L-Lactate [periplasm] -> H+ [cytosol] + L-Lactate [cytosol] | several | - | k141_34_108 | -
MALTHXabcpp: Maltohexaose transport via ABC system (periplasm) | ATP [cytosol] + H2O [cytosol] + Maltohexaose [periplasm] -> ADP [cytosol] + H+ [cytosol] + Maltohexaose [cytosol] + Phosphate [cytosol] | several | - | k141_34_159 or k141_82_468 | -
MALTabcpp: Maltose transport via ABC system (periplasm) | ATP [cytosol] + H2O [cytosol] + Maltose [periplasm] -> ADP [cytosol] + H+ [cytosol] + Maltose [cytosol] + Phosphate [cytosol] | several | 3.6.3.19 | k141_34_159 or k141_82_468 | -
MALTptspp: Maltose transport via PEP:Pyr PTS (periplasm) | Maltose [periplasm] + Phosphoenolpyruvate [cytosol] -> Maltose 6'-phosphate [cytosol] + Pyruvate [cytosol] | several | - | k141_53_117 | -
MALt2_3pp: Malate transport via proton symport (3 H) (periplasm) | 3 H+ [periplasm] + L-Malate [periplasm] -> 3 H+ [cytosol] + L-Malate [cytosol] | several | - | k141_11_491 | -
MANptspp: D-mannose transport via PEP:Pyr PTS (periplasm) | D-Mannose [periplasm] + Phosphoenolpyruvate [cytosol] -> D-Mannose 6-phosphate [cytosol] + Pyruvate [cytosol] | several | - | k141_53_117 | -
MEOHtrpp: Methanol reversible transport via diffusion (periplasm) | Methanol [periplasm] <-> Methanol [cytosol] | several | - | none (spontaneous) | -
METGLCURt2pp: 1-O-methyl-Beta-D-glucuronate transport via proton symport (periplasm) | H+ [periplasm] + 1-O-methyl-Beta-D-glucuronate [periplasm] -> H+ [cytosol] + 1-O-methyl-Beta-D-glucuronate [cytosol] | several | - | k141_11_244 | -
METabcpp: L-methionine transport via ABC system (periplasm) | ATP [cytosol] + H2O [cytosol] + L-Methionine [periplasm] -> ADP [cytosol] + H+ [cytosol] + L-Methionine [cytosol] + Phosphate [cytosol] | several | - | k141_11_61 or k141_53_79 or (k141_34_145 and k141_9_12) or (k141_53_79 and k141_9_12) | -
MGt2pp: Magnesium transport in via proton symport (periplasm) | H+ [periplasm] + Magnesium [periplasm] -> H+ [cytosol] + Magnesium [cytosol] | several | - | k141_84_20 | -
M_XYLtpp: Passive diffusion | M-Xylene [periplasm] <-> M-Xylene [cytosol] | several | - | - | -
N2trpp: Nitrogen exchange, diffusion (periplasm) | Nitrogen [periplasm] <-> Nitrogen [cytosol] | several | - | - | -
NH4t3pp: Ammonia transport out via proton antiport | H+ [periplasm] + Ammonium [cytosol] -> H+ [cytosol] + Ammonium [periplasm] | several | - | k141_53_88 | -